One subsystem of EMBL GEMs Streptomyces albus DSM 41398, a genome-scale metabolic model of Streptomyces albus DSM 41398: 111 reactions and 55 genes.
The model file names no subsystems; reactions are grouped by the subsystem or pathway that their identifiers have in BiGG, VMH, KEGG or MetaCyc, so a group may be only a fragment of its pathway.

reaction | equation | compartment | EC | gene rule | PMID
3-oxoacyl-[acyl-carrier-protein] reductase (n-C4:0) | Acetoacetyl-ACP + H+ + Nicotinamide adenine dinucleotide phosphate - reduced <-> (3R)-3-Hydroxyacyl-[acyl-carrier protein] + Nicotinamide adenine dinucleotide phosphate | cytosol | 1.1.1.100 | WP_040250731.1 or WP_040253449.1 or WP_040255541.1 or WP_052482521.1 | -
3-hydroxyacyl-[acyl-carrier-protein] dehydratase (n-C4:0) | (3R)-3-Hydroxyacyl-[acyl-carrier protein] -> But-2-enoyl-[acyl-carrier protein] + H2O | cytosol | 4.2.1.58 | - | -
Enoyl-[acyl-carrier-protein] reductase (NADH) (n-C4:0) | But-2-enoyl-[acyl-carrier protein] + H+ + Nicotinamide adenine dinucleotide - reduced -> Butyryl-ACP (n-C4:0ACP) + Nicotinamide adenine dinucleotide | cytosol | 2.3.1.- | - | -
3-oxoacyl-[acyl-carrier-protein] synthase (n-C6:0) | Butyryl-ACP (n-C4:0ACP) + H+ + Malonyl-[acyl-carrier protein] -> 3-Oxohexanoyl-[acyl-carrier protein] + Acyl carrier protein + CO2 | cytosol | 2.3.1.86 | WP_040246055.1 or WP_040253173.1 or WP_040253916.1 or WP_078844712.1 | -
3-oxoacyl-[acyl-carrier-protein] reductase (n-C6:0) | 3-Oxohexanoyl-[acyl-carrier protein] + H+ + Nicotinamide adenine dinucleotide phosphate - reduced <-> (R)-3-Hydroxyhexanoyl-[acyl-carrier protein] + Nicotinamide adenine dinucleotide phosphate | cytosol | 2.3.1.86 | WP_040250731.1 or WP_040253449.1 or WP_040255541.1 or WP_052482521.1 | -
3-hydroxyacyl-[acyl-carrier-protein] dehydratase (n-C6:0) | (R)-3-Hydroxyhexanoyl-[acyl-carrier protein] -> H2O + Trans-Hex-2-enoyl-[acyl-carrier protein] | cytosol | 4.2.1.59 | - | -
Enoyl-[acyl-carrier-protein] reductase (NADH) (n-C6:0) | H+ + Nicotinamide adenine dinucleotide - reduced + Trans-Hex-2-enoyl-[acyl-carrier protein] -> Hexanoyl-ACP (n-C6:0ACP) + Nicotinamide adenine dinucleotide | cytosol | 2.3.1.- | - | -
3-oxoacyl-[acyl-carrier-protein] synthase (n-C8:0) | H+ + Hexanoyl-ACP (n-C6:0ACP) + Malonyl-[acyl-carrier protein] -> 3-Oxooctanoyl-[acyl-carrier protein] + Acyl carrier protein + CO2 | cytosol | 2.3.1.86 | WP_040246055.1 or WP_040253173.1 or WP_040253916.1 or WP_078844712.1 | -
3-oxoacyl-[acyl-carrier-protein] reductase (n-C8:0) | 3-Oxooctanoyl-[acyl-carrier protein] + H+ + Nicotinamide adenine dinucleotide phosphate - reduced <-> (R)-3-Hydroxyoctanoyl-[acyl-carrier protein] + Nicotinamide adenine dinucleotide phosphate | cytosol | 2.3.1.86 | WP_040250731.1 or WP_040253449.1 or WP_040255541.1 or WP_052482521.1 | -
Acyl-[acyl-carrier-protein] synthetase (n-C14:0) | Acyl carrier protein + ATP + Tetradecanoate (n-C14:0) -> AMP + Myristoyl-ACP (n-C14:0ACP) + Diphosphate | cytosol | 6.2.1.20 | WP_063778715.1 | -
3-oxoacyl-[acyl-carrier-protein] synthase (n-C16:0) | H+ + Malonyl-[acyl-carrier protein] + Myristoyl-ACP (n-C14:0ACP) -> 3-Oxohexadecanoyl-[acyl-carrier protein] + Acyl carrier protein + CO2 | cytosol | 2.3.1.86 | WP_040246055.1 or WP_040253173.1 or WP_040253916.1 or WP_078844712.1 | -
3-oxoacyl-[acyl-carrier-protein] reductase (n-C16:0) | 3-Oxohexadecanoyl-[acyl-carrier protein] + H+ + Nicotinamide adenine dinucleotide phosphate - reduced <-> R-3-hydroxypalmitoyl-[acyl-carrier protein] + Nicotinamide adenine dinucleotide phosphate | cytosol | 2.3.1.86 | WP_040250731.1 or WP_040253449.1 or WP_040255541.1 or WP_052482521.1 | -
3-hydroxyacyl-[acyl-carrier-protein] dehydratase (n-C16:0) | R-3-hydroxypalmitoyl-[acyl-carrier protein] -> H2O + Trans-Hexadec-2-enoyl-[acyl-carrier protein] | cytosol | 4.2.1.59 | - | -
Enoyl-[acyl-carrier-protein] reductase (NADPH) (n-C16:0) | H+ + Nicotinamide adenine dinucleotide phosphate - reduced + Trans-Hexadec-2-enoyl-[acyl-carrier protein] -> Nicotinamide adenine dinucleotide phosphate + Palmitoyl-ACP (n-C16:0ACP) | cytosol | 1.3.1.10 | - | -
3-oxoacyl-[acyl-carrier-protein] synthase (n-C18:0) | H+ + Malonyl-[acyl-carrier protein] + Palmitoyl-ACP (n-C16:0ACP) -> 3-Oxooctadecanoyl-[acyl-carrier protein] + Acyl carrier protein + CO2 | cytosol | 2.3.1.41 | WP_040246055.1 or WP_040253173.1 or WP_040253916.1 or WP_078844712.1 | -
3-oxoacyl-[acyl-carrier-protein] reductase (n-C18:0) | 3-Oxooctadecanoyl-[acyl-carrier protein] + H+ + Nicotinamide adenine dinucleotide phosphate - reduced <-> (R)-3-Hydroxyoctadecanoyl-[acyl-carrier protein] + Nicotinamide adenine dinucleotide phosphate | cytosol | 1.1.1.100 | WP_040250731.1 or WP_040253449.1 or WP_040255541.1 or WP_052482521.1 | -
3-hydroxyacyl-[acyl-carrier-protein] dehydratase (n-C18:0) | (R)-3-Hydroxyoctadecanoyl-[acyl-carrier protein] -> H2O + Trans-octadec-2-enoyl-[acyl-carrier protein] | cytosol | 4.2.1.61 | - | -
Enoyl-[acyl-carrier-protein] reductase (NADPH) (n-C18:0) | H+ + Nicotinamide adenine dinucleotide phosphate - reduced + Trans-octadec-2-enoyl-[acyl-carrier protein] -> Nicotinamide adenine dinucleotide phosphate + Octadecanoyl-ACP (n-C18:0ACP) | cytosol | 1.3.1.10 | - | -
Acyl-[acyl-carrier-protein] synthetase  (n-C14:1) | Acyl carrier protein + ATP + Tetradecenoate (n-C14:1) -> AMP + Diphosphate + Cis-tetradec-7-enoyl-[acyl-carrier protein] (n-C14:1) | cytosol | 6.2.1.20 | WP_063778715.1 | -
3-oxoacyl-[acyl-carrier-protein] synthase (n-C16:1) | H+ + Malonyl-[acyl-carrier protein] + Cis-tetradec-7-enoyl-[acyl-carrier protein] (n-C14:1) -> 3-oxo-cis-palm-9-eoyl-[acyl-carrier protein] + Acyl carrier protein + CO2 | cytosol | 2.3.1.41 | WP_040246055.1 or WP_040253173.1 or WP_040253916.1 | -
3-oxoacyl-[acyl-carrier-protein] reductase (n-C16:1) | 3-oxo-cis-palm-9-eoyl-[acyl-carrier protein] + H+ + Nicotinamide adenine dinucleotide phosphate - reduced -> (R)-3-hydroxy-cis-palm-9-eoyl-[acyl-carrier protein] + Nicotinamide adenine dinucleotide phosphate | cytosol | 1.1.1.100 | WP_040250731.1 or WP_040253449.1 or WP_040255541.1 or WP_052482521.1 | -
3-hydroxyacyl-[acyl-carrier-protein] dehydratase (n-C16:1) | (R)-3-hydroxy-cis-palm-9-eoyl-[acyl-carrier protein] -> H2O + Trans-3-cis-9-palmitoleoyl-[acyl-carrier protein] | cytosol | 4.2.1.61 | - | -
Enoyl-[acyl-carrier-protein] reductase (NADH) (n-C16:1) | H+ + Nicotinamide adenine dinucleotide - reduced + Trans-3-cis-9-palmitoleoyl-[acyl-carrier protein] -> Cis-hexadec-9-enoyl-[acyl-carrier protein] (n-C16:1) + Nicotinamide adenine dinucleotide | cytosol | 1.3.1.9 | - | -
3-oxoacyl-[acyl-carrier-protein] synthase (n-C18:1) | H+ + Cis-hexadec-9-enoyl-[acyl-carrier protein] (n-C16:1) + Malonyl-[acyl-carrier protein] -> 3-oxo-cis-vacc-11-enoyl-[acyl-carrier protein] + Acyl carrier protein + CO2 | cytosol | 2.3.1.179 | WP_040246055.1 or WP_040253173.1 or WP_040253916.1 or WP_078844712.1 | -
3-oxoacyl-[acyl-carrier-protein] reductase (n-C18:1) | 3-oxo-cis-vacc-11-enoyl-[acyl-carrier protein] + H+ + Nicotinamide adenine dinucleotide phosphate - reduced -> (R)-3-hydroxy-cis-vacc-11-enoyl-[acyl-carrier protein] + Nicotinamide adenine dinucleotide phosphate | cytosol | 1.1.1.100 | WP_040250731.1 or WP_040253449.1 or WP_040255541.1 or WP_052482521.1 | -
3-hydroxyacyl-[acyl-carrier-protein] dehydratase (n-C18:1) | (R)-3-hydroxy-cis-vacc-11-enoyl-[acyl-carrier protein] -> H2O + Trans-3-cis-11-vacceoyl-[acyl-carrier protein] | cytosol | 4.2.1.61 | - | -
Enoyl-[acyl-carrier-protein] reductase (NADH) (n-C18:1) | H+ + Nicotinamide adenine dinucleotide - reduced + Trans-3-cis-11-vacceoyl-[acyl-carrier protein] -> Nicotinamide adenine dinucleotide + Cis-octadec-11-enoyl-[acyl-carrier protein] (n-C18:1) | cytosol | 1.3.1.9 | - | -
Acyl-[acyl-carrier-protein] synthetase  (n-C16:0) | Acyl carrier protein + ATP + Hexadecanoate (n-C16:0) -> AMP + Palmitoyl-ACP (n-C16:0ACP) + Diphosphate | cytosol | 6.2.1.20 | WP_063778715.1 | -
Acyl-[acyl-carrier-protein] synthetase  (n-C16:1) | Acyl carrier protein + ATP + Hexadecenoate (n-C16:1) -> AMP + Cis-hexadec-9-enoyl-[acyl-carrier protein] (n-C16:1) + Diphosphate | cytosol | - | WP_063778715.1 | -
Acyl-[acyl-carrier-protein] synthetase  (n-C18:1) | Acyl carrier protein + ATP + Octadecenoate (n-C18:1) -> AMP + Cis-octadec-11-enoyl-[acyl-carrier protein] (n-C18:1) + Diphosphate | cytosol | - | WP_063778715.1 | -
Acyl-[acyl-carrier-protein] synthetase  (n-C18:0) | Acyl carrier protein + ATP + Octadecanoate (n-C18:0) -> AMP + Octadecanoyl-ACP (n-C18:0ACP) + Diphosphate | cytosol | 6.2.1.20 | WP_063778715.1 | -
Acyl-[acyl-carrier-protein] synthetase  (n-C12:0) | Acyl carrier protein + ATP + Dodecanoate (n-C12:0) -> AMP + Dodecanoyl-ACP (n-C12:0ACP) + Diphosphate | cytosol | 6.2.1. | WP_063778715.1 | -
3-oxoacyl-[acyl-carrier-protein] synthase (n-C14:0) | Dodecanoyl-ACP (n-C12:0ACP) + H+ + Malonyl-[acyl-carrier protein] -> 3-Oxotetradecanoyl-[acyl-carrier protein] + Acyl carrier protein + CO2 | cytosol | 2.3.1.86 | WP_040246055.1 or WP_040253173.1 or WP_040253916.1 or WP_078844712.1 | -
3-oxoacyl-[acyl-carrier-protein] reductase (n-C14:0) | 3-Oxotetradecanoyl-[acyl-carrier protein] + H+ + Nicotinamide adenine dinucleotide phosphate - reduced <-> (R)-3-Hydroxytetradecanoyl-[acyl-carrier protein] + Nicotinamide adenine dinucleotide phosphate | cytosol | 2.3.1.86 | WP_040250731.1 or WP_040253449.1 or WP_040255541.1 or WP_052482521.1 | -
Acyl-[acyl-carrier-protein] synthetase  (n-C10:0) | Acyl carrier protein + ATP + Decanoate (n-C10:0) -> AMP + Decanoyl-ACP (n-C10:0ACP) + Diphosphate | cytosol | 6.2.1.20 | WP_063778715.1 | -
3-oxoacyl-[acyl-carrier-protein] synthase (n-C12:0) | Decanoyl-ACP (n-C10:0ACP) + H+ + Malonyl-[acyl-carrier protein] -> 3-Oxododecanoyl-[acyl-carrier protein] + Acyl carrier protein + CO2 | cytosol | 2.3.1.86 | WP_040246055.1 or WP_040253173.1 or WP_040253916.1 or WP_078844712.1 | -
3-oxoacyl-[acyl-carrier-protein] reductase (n-C12:0) | 3-Oxododecanoyl-[acyl-carrier protein] + H+ + Nicotinamide adenine dinucleotide phosphate - reduced <-> (R)-3-Hydroxydodecanoyl-[acyl-carrier protein] + Nicotinamide adenine dinucleotide phosphate | cytosol | 2.3.1.86 | WP_040250731.1 or WP_040253449.1 or WP_040255541.1 or WP_052482521.1 | -
Acyl-[acyl-carrier-protein] synthetase  (n-C8:0) | Acyl carrier protein + ATP + Octanoate (n-C8:0) -> AMP + Octanoyl-ACP (n-C8:0ACP) + Diphosphate | cytosol | 6.2.1. | WP_063778715.1 | -
3-oxoacyl-[acyl-carrier-protein] synthase (n-C10:0) | H+ + Malonyl-[acyl-carrier protein] + Octanoyl-ACP (n-C8:0ACP) -> 3-Oxodecanoyl-[acyl-carrier protein] + Acyl carrier protein + CO2 | cytosol | 2.3.1.86 | WP_040246055.1 or WP_040253173.1 or WP_040253916.1 or WP_078844712.1 | -
3-oxoacyl-[acyl-carrier-protein] reductase (n-C10:0) | 3-Oxodecanoyl-[acyl-carrier protein] + H+ + Nicotinamide adenine dinucleotide phosphate - reduced <-> (R)-3-Hydroxydecanoyl-[acyl-carrier protein] + Nicotinamide adenine dinucleotide phosphate | cytosol | 2.3.1.86 | WP_040250731.1 or WP_040253449.1 or WP_040255541.1 or WP_052482521.1 | -
3-hydroxyacyl-[acyl-carrier-protein] dehydratase (n-C10:0) | (R)-3-Hydroxydecanoyl-[acyl-carrier protein] -> H2O + Trans-Dec-2-enoyl-[acyl-carrier protein] | cytosol | 4.2.1.59 | - | -
Trans-2-decenoyl-ACP isomerase | Trans-Dec-2-enoyl-[acyl-carrier protein] <-> Cis-dec-3-enoyl-[acyl-carrier protein] (n-C10:1) | cytosol | - | - | -
3-oxoacyl-[acyl-carrier-protein] synthase (n-C12:1) | Cis-dec-3-enoyl-[acyl-carrier protein] (n-C10:1) + H+ + Malonyl-[acyl-carrier protein] -> 3-oxo-cis-dodec-5-enoyl-[acyl-carrier protein] + Acyl carrier protein + CO2 | cytosol | 2.3.1.41 | WP_040246055.1 or WP_040253173.1 or WP_040253916.1 | -
3-oxoacyl-[acyl-carrier-protein] reductase (n-C12:1) | 3-oxo-cis-dodec-5-enoyl-[acyl-carrier protein] + H+ + Nicotinamide adenine dinucleotide phosphate - reduced -> (R)-3-hydroxy-cis-dodec-5-enoyl-[acyl-carrier protein] + Nicotinamide adenine dinucleotide phosphate | cytosol | 1.1.1.100 | WP_040250731.1 or WP_040253449.1 or WP_040255541.1 or WP_052482521.1 | -
3-hydroxyacyl-[acyl-carrier-protein] dehydratase (n-C12:1) | (R)-3-hydroxy-cis-dodec-5-enoyl-[acyl-carrier protein] -> H2O + Trans-3-cis-5-dodecenoyl-[acyl-carrier protein] | cytosol | 4.2.1.61 | - | -
Enoyl-[acyl-carrier-protein] reductase (NADH) (n-C12:1) | H+ + Nicotinamide adenine dinucleotide - reduced + Trans-3-cis-5-dodecenoyl-[acyl-carrier protein] -> Cis-dodec-5-enoyl-[acyl-carrier protein] (n-C12:1) + Nicotinamide adenine dinucleotide | cytosol | 1.3.1.9 | - | -
3-oxoacyl-[acyl-carrier-protein] synthase (n-C14:1) | Cis-dodec-5-enoyl-[acyl-carrier protein] (n-C12:1) + H+ + Malonyl-[acyl-carrier protein] -> 3-oxo-cis-myristol-7-eoyl-[acyl-carrier protein] + Acyl carrier protein + CO2 | cytosol | 2.3.1.41 | WP_040246055.1 or WP_040253173.1 or WP_040253916.1 | -
3-oxoacyl-[acyl-carrier-protein] reductase (n-C14:1) | 3-oxo-cis-myristol-7-eoyl-[acyl-carrier protein] + H+ + Nicotinamide adenine dinucleotide phosphate - reduced -> (R)-3-hydroxy-cis-myristol-7-eoyl-[acyl-carrier protein] + Nicotinamide adenine dinucleotide phosphate | cytosol | 1.1.1.100 | WP_040250731.1 or WP_040253449.1 or WP_040255541.1 or WP_052482521.1 | -
3-hydroxyacyl-[acyl-carrier-protein] dehydratase (n-C14:1) | (R)-3-hydroxy-cis-myristol-7-eoyl-[acyl-carrier protein] -> H2O + Trans-3-cis-7-myristoleoyl-[acyl-carrier protein] | cytosol | 4.2.1.61 | - | -
Enoyl-[acyl-carrier-protein] reductase (NADH) (n-C14:1) | H+ + Nicotinamide adenine dinucleotide - reduced + Trans-3-cis-7-myristoleoyl-[acyl-carrier protein] -> Nicotinamide adenine dinucleotide + Cis-tetradec-7-enoyl-[acyl-carrier protein] (n-C14:1) | cytosol | 1.3.1.9 | - | -
D-alanine-D-alanine ligase (reversible) | 2 D-Alanine + ATP <-> ADP + D-Alanyl-D-alanine + H+ + Phosphate | cytosol | 6.3.2.4 | WP_040247127.1 or WP_040247844.1 | -
UDP-N-acetylmuramoyl-L-alanyl-D-glutamyl-meso-2,6-diaminopimeloyl-D-alanyl-D-alanine synthetase | D-Alanyl-D-alanine + ATP + UDP-N-acetylmuramoyl-L-alanyl-D-gamma-glutamyl-meso-2,6-diaminopimelate -> ADP + H+ + Phosphate + UDP-N-acetylmuramoyl-L-alanyl-D-glutamyl-meso-2,6-diaminopimeloyl-D-alanyl-D-alanine | cytosol | 6.3.2.10 | WP_040254384.1 | -
Phospho-N-acetylmuramoyl-pentapeptide-transferase (meso-2,6-diaminopimelate) | Undecaprenyl phosphate + UDP-N-acetylmuramoyl-L-alanyl-D-glutamyl-meso-2,6-diaminopimeloyl-D-alanyl-D-alanine -> Undecaprenyl-diphospho-N-acetylmuramoyl-L-alanyl-D-glutamyl-meso-2,6-diaminopimeloyl-D-alanyl-D-alanine + UMP | cytosol | 2.7.8.13 | WP_040254386.1 | -
UDP-N-acetylglucosamine-N-acetylmuramyl-(pentapeptide)pyrophosphoryl-undecaprenol N-acetylglucosamine transferase | UDP-N-acetyl-D-glucosamine + Undecaprenyl-diphospho-N-acetylmuramoyl-L-alanyl-D-glutamyl-meso-2,6-diaminopimeloyl-D-alanyl-D-alanine -> H+ + Undecaprenyl-diphospho-N-acetylmuramoyl-(N-acetylglucosamine)-L-ala-D-glu-meso-2,6-diaminopimeloyl-D-ala-D-ala + UDP | cytosol | 2.4.1.227 | WP_040254390.1 | -
PBP substrate translocator | Undecaprenyl-diphospho-N-acetylmuramoyl-(N-acetylglucosamine)-L-ala-D-glu-meso-2,6-diaminopimeloyl-D-ala-D-ala [cytosol] <-> Undecaprenyl-diphospho-N-acetylmuramoyl-(N-acetylglucosamine)-L-ala-D-glu-meso-2,6-diaminopimeloyl-D-ala-D-ala [extracellular space] | several | - | WP_052482696.1 | -
Murein polymerizing transglycosylase 2 (three linked units) | Two linked disacharide pentapeptide murein units (uncrosslinked, middle of chain) + Undecaprenyl-diphospho-N-acetylmuramoyl-(N-acetylglucosamine)-L-ala-D-glu-meso-2,6-diaminopimeloyl-D-ala-D-ala -> H+ + Three linked disacharide pentapeptide murein units (uncrosslinked, middle of chain) + Undecaprenyl diphosphate | extracellular space | - | WP_040248914.1 | -
Murein crosslinking transpeptidase 1A:(A2pm->D-ala) (periplasm) | Three linked disacharide pentapeptide murein units (uncrosslinked, middle of chain) -> 2 D-Alanine + Three disacharide linked murein units (pentapeptide crosslinked tetrapeptide (A2pm->D-ala) tetrapeptide corsslinked tetrapeptide (A2pm->D-ala)) (middle of chain) | extracellular space | - | WP_040248914.1 | -
Murein D,D-carboxypeptidase (murein5px4px4p) (periplasm) | H2O + Three disacharide linked murein units (pentapeptide crosslinked tetrapeptide (A2pm->D-ala) tetrapeptide corsslinked tetrapeptide (A2pm->D-ala)) (middle of chain) -> D-Alanine + Three disacharide linked murein units (tetrapeptide crosslinked tetrapeptide (A2pm->D-ala) & tetrapeptide corsslinked tetrapeptide (A2pm->D-ala)) (middle of chain) | extracellular space | 3.4.16.4 | WP_078844990.1 | -
Murein polymerizing transglycosylase | 2 Undecaprenyl-diphospho-N-acetylmuramoyl-(N-acetylglucosamine)-L-ala-D-glu-meso-2,6-diaminopimeloyl-D-ala-D-ala -> 2 H+ + Two linked disacharide pentapeptide murein units (uncrosslinked, middle of chain) + 2 Undecaprenyl diphosphate | extracellular space | - | WP_040248914.1 | -
Murein crosslinking transpeptidase 1A:(A2pm->D-ala) (periplasm) | Two linked disacharide pentapeptide murein units (uncrosslinked, middle of chain) -> D-Alanine + Two disacharide linked murein units, pentapeptide crosslinked tetrapeptide (A2pm->D-ala) (middle of chain) | extracellular space | - | WP_040248914.1 | -
Murein D,D-carboxypeptidase (murein5px4p) (periplasm) | H2O + Two disacharide linked murein units, pentapeptide crosslinked tetrapeptide (A2pm->D-ala) (middle of chain) -> D-Alanine + Two disacharide linked murein units, tetrapeptide corsslinked tetrapeptide (A2pm->D-ala) (middle of chain) | extracellular space | 3.4.16.4 | WP_078844990.1 | -
Murein crosslinking transpeptidase 1B:(A2pm->A2pm) (periplasm) | Two linked disacharide pentapeptide murein units (uncrosslinked, middle of chain) -> D-Alanyl-D-alanine + Two disacharide linked murein units, pentapeptide corsslinked tripeptide (A2pm->A2pm) (middle of chain) | extracellular space | - | WP_040248914.1 | -
Murein D,D-carboxypeptidase (murein5p5p) (periplasm) | H2O + Two linked disacharide pentapeptide murein units (uncrosslinked, middle of chain) -> D-Alanine + Two linked disacharide pentapeptide and tetrapeptide murein units (uncrosslinked, middle of chain) | extracellular space | 3.4.16.4 | WP_078844990.1 | -
Murein D,D-carboxypeptidase (murein5p4p) (periplasm) | H2O + Two linked disacharide pentapeptide and tetrapeptide murein units (uncrosslinked, middle of chain) -> D-Alanine + Two linked disacharide tetrapeptide murein units (uncrosslinked, middle of chain) | extracellular space | 3.4.16.4 | WP_078844990.1 | -
Ethanolamine ammonia-lyase | Ethanolamine -> Acetaldehyde + Ammonium | cytosol | 4.3.1.7 | - | -
Fatty-acid-CoA ligase (decanoate transport via vectoral Co-A coupling) | ATP [cytosol] + Coenzyme A [cytosol] + Decanoate (n-C10:0) [periplasm] + H+ [periplasm] -> AMP [cytosol] + Decanoyl-CoA (n-C10:0CoA) [cytosol] + H+ [cytosol] + Diphosphate [cytosol] | several | - | WP_040245884.1 or WP_040246368.1 or WP_040251520.1 or WP_040254894.1 or WP_040255447.1 or WP_052483186.1 | -
Fatty-acid-CoA thioesterase (decanoate) | Decanoyl-CoA (n-C10:0CoA) + H2O -> Coenzyme A + Decanoate (n-C10:0) + H+ | cytosol | 3.1.2.2 | WP_040253283.1 | -
Fatty-acid-CoA ligase (dodecanoate transport via vectoral Co-A coupling) | ATP [cytosol] + Coenzyme A [cytosol] + Dodecanoate (n-C12:0) [periplasm] + H+ [periplasm] -> AMP [cytosol] + Dodecanoyl-CoA (n-C12:0CoA) [cytosol] + H+ [cytosol] + Diphosphate [cytosol] | several | - | WP_040245884.1 or WP_040246368.1 or WP_040251520.1 or WP_040254894.1 or WP_040255447.1 or WP_052483186.1 | -
Fatty-acid-CoA thioesterase (dodecanoate) | Dodecanoyl-CoA (n-C12:0CoA) + H2O -> Coenzyme A + Dodecanoate (n-C12:0) + H+ | cytosol | 3.1.2.2 | WP_040253283.1 | -
Fatty-acid-CoA ligase (tetradecanoate transport via vectoral Co-A coupling) | ATP [cytosol] + Coenzyme A [cytosol] + H+ [periplasm] + Tetradecanoate (n-C14:0) [periplasm] -> AMP [cytosol] + H+ [cytosol] + Diphosphate [cytosol] + Tetradecanoyl-CoA (n-C14:0CoA) [cytosol] | several | - | WP_040245884.1 or WP_040246368.1 or WP_040251520.1 or WP_040254894.1 or WP_040255447.1 or WP_052483186.1 | -
Fatty-acid-CoA thioesterase (tetradecanoate) | H2O + Tetradecanoyl-CoA (n-C14:0CoA) -> Coenzyme A + H+ + Tetradecanoate (n-C14:0) | cytosol | 3.1.2.2 | WP_040249452.1 or WP_040253283.1 | -
Fatty-acid-CoA ligase (tetradecenoate transport via vectoral Co-A coupling) | ATP [cytosol] + Coenzyme A [cytosol] + H+ [periplasm] + Tetradecenoate (n-C14:1) [periplasm] -> AMP [cytosol] + H+ [cytosol] + Diphosphate [cytosol] + Tetradecenoyl-CoA (n-C14:1CoA) [cytosol] | several | - | WP_040245884.1 or WP_040246368.1 or WP_040251520.1 or WP_040254894.1 or WP_040255447.1 | -
Fatty-acid-CoA thioesterase (tetradecenoate) | H2O + Tetradecenoyl-CoA (n-C14:1CoA) -> Coenzyme A + H+ + Tetradecenoate (n-C14:1) | cytosol | - | WP_040253283.1 | -
Fatty-acid-CoA ligase (hexadecanoate transport via vectoral Co-A coupling) | ATP [cytosol] + Coenzyme A [cytosol] + H+ [periplasm] + Hexadecanoate (n-C16:0) [periplasm] -> AMP [cytosol] + H+ [cytosol] + Palmitoyl-CoA (n-C16:0CoA) [cytosol] + Diphosphate [cytosol] | several | - | WP_040245884.1 or WP_040246368.1 or WP_040251520.1 or WP_040254894.1 or WP_040255447.1 or WP_052483186.1 | -
Fatty-acid-CoA thioesterase (hexadecanoate) | H2O + Palmitoyl-CoA (n-C16:0CoA) -> Coenzyme A + H+ + Hexadecanoate (n-C16:0) | cytosol | 3.1.2.22 | WP_040249452.1 or WP_040253283.1 | -
Fatty-acid-CoA ligase (hexadecenoate transport via vectoral Co-A coupling) | ATP [cytosol] + Coenzyme A [cytosol] + H+ [periplasm] + Hexadecenoate (n-C16:1) [periplasm] -> AMP [cytosol] + H+ [cytosol] + Hexadecenoyl-CoA (n-C16:1CoA) [cytosol] + Diphosphate [cytosol] | several | - | WP_040245884.1 or WP_040246368.1 or WP_040251520.1 or WP_040254894.1 or WP_040255447.1 | -
Fatty-acid-CoA thioesterase (hexadecenoate) | H2O + Hexadecenoyl-CoA (n-C16:1CoA) -> Coenzyme A + H+ + Hexadecenoate (n-C16:1) | cytosol | - | WP_040249452.1 or WP_040253283.1 | -
Fatty-acid-CoA ligase (octadecanoate transport via vectoral Co-A coupling) | ATP [cytosol] + Coenzyme A [cytosol] + H+ [periplasm] + Octadecanoate (n-C18:0) [periplasm] -> AMP [cytosol] + H+ [cytosol] + Diphosphate [cytosol] + Stearoyl-CoA (n-C18:0CoA) [cytosol] | several | - | WP_040245884.1 or WP_040246368.1 or WP_040251520.1 or WP_040254894.1 or WP_040255447.1 | -
Fatty-acid-CoA thioesterase (octadecanoate) | H2O + Stearoyl-CoA (n-C18:0CoA) -> Coenzyme A + H+ + Octadecanoate (n-C18:0) | cytosol | 3.1.2.2 | WP_040253283.1 | -
Fatty-acid-CoA ligase (octadecenoate transport via vectoral Co-A coupling) | ATP [cytosol] + Coenzyme A [cytosol] + H+ [periplasm] + Octadecenoate (n-C18:1) [periplasm] -> AMP [cytosol] + H+ [cytosol] + Octadecenoyl-CoA (n-C18:1CoA) [cytosol] + Diphosphate [cytosol] | several | - | WP_040245884.1 or WP_040246368.1 or WP_040251520.1 or WP_040254894.1 or WP_040255447.1 | -
Fatty-acid-CoA thioesterase (octadecenoate) | H2O + Octadecenoyl-CoA (n-C18:1CoA) -> Coenzyme A + H+ + Octadecenoate (n-C18:1) | cytosol | - | WP_040253283.1 | -
Fatty-acid-CoA ligase (hexanoate transport via vectoral Co-A coupling) | ATP [cytosol] + Coenzyme A [cytosol] + H+ [periplasm] + Hexanoate (n-C6:0) [periplasm] -> AMP [cytosol] + H+ [cytosol] + Hexanoyl-CoA (n-C6:0CoA) [cytosol] + Diphosphate [cytosol] | several | - | WP_040245884.1 or WP_040246368.1 or WP_040251520.1 or WP_040254894.1 or WP_040255447.1 or WP_052483186.1 | -
Fatty-acid-CoA thioesterase (hexanoate) | H2O + Hexanoyl-CoA (n-C6:0CoA) -> Coenzyme A + H+ + Hexanoate (n-C6:0) | cytosol | - | WP_040253283.1 | -
Fatty-acid-CoA ligase (octanoate transport via vectoral Co-A coupling) | ATP [cytosol] + Coenzyme A [cytosol] + H+ [periplasm] + Octanoate (n-C8:0) [periplasm] -> AMP [cytosol] + H+ [cytosol] + Octanoyl-CoA (n-C8:0CoA) [cytosol] + Diphosphate [cytosol] | several | - | WP_040245884.1 or WP_040246368.1 or WP_040251520.1 or WP_040254894.1 or WP_040255447.1 or WP_052483186.1 | -
Fatty-acid-CoA thioesterase (octanoate) | H2O + Octanoyl-CoA (n-C8:0CoA) -> Coenzyme A + H+ + Octanoate (n-C8:0) | cytosol | - | WP_040253283.1 | -
Glucosamine-1-phosphate N-acetyltransferase | Acetyl-CoA + D-Glucosamine 1-phosphate -> N-Acetyl-D-glucosamine 1-phosphate + Coenzyme A + H+ | cytosol | 2.3.1.157 | WP_040252534.1 or WP_040255363.1 | -
UDP-N-acetylglucosamine diphosphorylase | N-Acetyl-D-glucosamine 1-phosphate + H+ + UTP -> Diphosphate + UDP-N-acetyl-D-glucosamine | cytosol | 2.7.7.23 | WP_040252534.1 or WP_040255363.1 | -
UDP-N-acetylglucosamine 1-carboxyvinyltransferase | Phosphoenolpyruvate + UDP-N-acetyl-D-glucosamine -> Phosphate + UDP-N-acetyl-3-O-(1-carboxyvinyl)-D-glucosamine | cytosol | 2.5.1.7 | WP_040246605.1 or WP_040249232.1 | -
UDP-N-acetylenolpyruvoylglucosamine reductase | H+ + Nicotinamide adenine dinucleotide phosphate - reduced + UDP-N-acetyl-3-O-(1-carboxyvinyl)-D-glucosamine -> Nicotinamide adenine dinucleotide phosphate + UDP-N-acetylmuramate | cytosol | 1.3.1.98 | WP_040252623.1 | -
UDP-N-acetylmuramoyl-L-alanine synthetase | L-Alanine + ATP + UDP-N-acetylmuramate -> ADP + H+ + Phosphate + UDP-N-acetylmuramoyl-L-alanine | cytosol | 6.3.2.8 | WP_040246546.1 | -
UDP-N-acetylmuramoyl-L-alanyl-D-glutamate synthetase | ATP + D-Glutamate + UDP-N-acetylmuramoyl-L-alanine -> ADP + H+ + Phosphate + UDP-N-acetylmuramoyl-L-alanyl-D-glutamate | cytosol | 6.3.2.9 | WP_040254388.1 | -
UDP-N-acetylmuramoyl-L-alanyl-D-glutamyl-meso-2,6-diaminopimelate synthetase | Meso-2,6-Diaminoheptanedioate + ATP + UDP-N-acetylmuramoyl-L-alanyl-D-glutamate -> ADP + H+ + Phosphate + UDP-N-acetylmuramoyl-L-alanyl-D-gamma-glutamyl-meso-2,6-diaminopimelate | cytosol | 6.3.2.13 | WP_040255705.1 or WP_078845500.1 | -
Alpha-D-glucose cytidylyltransferase | CTP + D-Glucose 1-phosphate + H+ <-> Diphosphate + CDP-glucose | cytosol | 2.7.7.33 | - | -
CDP glucose 4 6 dehydratase | CDP-glucose -> H2O + CDP-4-dehydro-6-deoxy-D-glucose | cytosol | 4.2.1.45 | - | -
CDP 4 dehydro 6 deoxyglucose reductase | H+ + Nicotinamide adenine dinucleotide - reduced + CDP-4-dehydro-6-deoxy-D-glucose -> H2O + Nicotinamide adenine dinucleotide + CDP-4-dehydro-3-6-dideoxy-D-glucose | cytosol | - | - | -
CDP abequose synthase | H+ + Nicotinamide adenine dinucleotide - reduced + CDP-4-dehydro-3-6-dideoxy-D-glucose -> Nicotinamide adenine dinucleotide + CDP-abequose | cytosol | - | - | -
Glucose-1-phosphate thymidylyltransferase | DTTP + D-Glucose 1-phosphate + H+ -> DTDPglucose + Diphosphate | cytosol | 2.7.7.24 | WP_040255775.1 | -
DTDPglucose 4,6-dehydratase | DTDPglucose -> DTDP-4-dehydro-6-deoxy-D-glucose + H2O | cytosol | 4.2.1.46 | WP_040255774.1 or WP_040256113.1 or WP_063778665.1 | -
DTDP-4-dehydrorhamnose 3,5-epimerase | DTDP-4-dehydro-6-deoxy-D-glucose -> DTDP-4-dehydro-6-deoxy-L-mannose | cytosol | 5.1.3.13 | WP_040251828.1 | -
DTDP-4-dehydrorhamnose reductase | DTDP-4-dehydro-6-deoxy-L-mannose + H+ + Nicotinamide adenine dinucleotide phosphate - reduced -> DTDP-L-rhamnose + Nicotinamide adenine dinucleotide phosphate | cytosol | 1.1.1.133 | WP_040253744.1 or WP_040256194.1 | -
UTP-glucose-1-phosphate uridylyltransferase (irreversible) | D-Glucose 1-phosphate + H+ + UTP -> Diphosphate + UDPglucose | cytosol | 2.7.7.9 | WP_040246450.1 or WP_040252413.1 | -
UDPglucose 6-dehydrogenase | H2O + 2 Nicotinamide adenine dinucleotide + UDPglucose -> 3 H+ + 2 Nicotinamide adenine dinucleotide - reduced + UDP-D-glucuronate | cytosol | 1.1.1.22 | WP_040246814.1 or WP_040249458.1 | -
Glutamine-fructose-6-phosphate transaminase | D-Fructose 6-phosphate + L-Glutamine -> D-Glucosamine 6-phosphate + L-Glutamate | cytosol | 2.6.1.16 | WP_040246110.1 or WP_040248961.1 | -
Phosphoglucosamine mutase | D-Glucosamine 1-phosphate <-> D-Glucosamine 6-phosphate | cytosol | 5.4.2.10 | - | -
Glutamate racemase | D-Glutamate <-> L-Glutamate | cytosol | 5.1.1.3 | WP_040246093.1 | -
Mannose-1-phosphate guanylyltransferase (GDP) | GDP + H+ + D-Mannose 1-phosphate -> GDP-D-mannose + Phosphate | cytosol | 2.7.7.22 | WP_040249420.1 | -
GDP-mannose mannosyl hydrolase | GDP-D-mannose + H2O -> GDP + H+ + D-Mannose | cytosol | - | - | -
Murein D,D-carboxypeptidase (murein5p3p) (periplasm) | H2O + Two linked disacharide pentapeptide and tripeptide murein units (uncrosslinked, middle of chain) -> D-Alanine + Two linked disacharide tetrapeptide and tripeptide murein units (uncrosslinked, middle of chain) | extracellular space | 3.4.16.4 | WP_078844990.1 | -
Myo-inositol 1-phosphatase | H2O + 1D-myo-Inositol 1-phosphate -> Myo-Inositol + Phosphate | cytosol | 3.1.3.25 | WP_040246242.1 or WP_040247342.1 or WP_040248513.1 | -
O-antigen Acetyl-Transferase | Acetyl-CoA + Undecaprenyl diphosphate galactose-rhamnose-mannose-abequose -> Coenzyme A + Undecaprenyl diphosphate galactose-rhamnose-mannose-abequose-acetyl | cytosol | - | - | -
Undecaprenyl-diphosphatase | H2O + Undecaprenyl diphosphate -> H+ + Phosphate + Undecaprenyl phosphate | cytosol | - | WP_040251922.1 or WP_040255209.1 or WP_078844751.1 | -

Subsystem: Cell Envelope Biosynthesis